One subsystem of Bl_obeum_A2162 (cumbof/muODE), a genome-scale metabolic model of an organism or community that the file does not name: 24 reactions and 3 genes.

- D-glucose-6-phosphate <-> D-fructose-6-phosphate in the cytosol. D-glucose-6-phosphate aldose-ketose-isomerase (EC 5.3.1.9), encoded by NZ_DS483516_1_166. KEGG R00771; MetaNetX MNXR106678.
- ATP + D-fructose-6-phosphate -> H+ + ADP + D-fructose-1,6-bisphosphate in the cytosol. ATP:D-fructose-6-phosphate 1-phosphotransferase (EC 2.7.1.11), encoded by NZ_DS483518_1_361. KEGG R00756; MetaNetX MNXR106666.
- D-fructose-1,6-bisphosphate <-> Glycerone-phosphate + Glyceraldehyde3-phosphate in the cytosol. D-fructose-1,6-bisphosphate D-glyceraldehyde-3-phosphate-lyase (glycerone-phosphate-forming) (EC 4.1.2.13), encoded by NZ_DS483517_1_255. KEGG R01068; MetaNetX MNXR99459.
- Sedoheptulose 1,7-bisphosphate <-> Glycerone-phosphate + D-Erythrose4-phosphate in the cytosol. Sedoheptulose 1,7-bisphosphate D-glyceraldehyde-3-phosphate-lyase (EC 4.1.2.13), encoded by NZ_DS483517_1_255. KEGG R01829; MetaNetX MNXR99461.
- D-fructose-1-phosphate <-> Glycerone-phosphate + D-Glyceraldehyde in the cytosol. D-Fructose 1-phosphate D-glyceraldehyde-3-phosphate-lyase (EC 4.1.2.13), encoded by NZ_DS483517_1_255. KEGG R02568; MetaNetX MNXR99460.
- 1,6-di-O-phosphonato-beta-D-fructofuranose <-> Glycerone-phosphate + Glyceraldehyde3-phosphate in the cytosol. beta-D-fructose-1,6-bisphosphate D-glyceraldehyde-3-phosphate-lyase (glycerone-phosphate-forming) (EC 4.1.2.13), encoded by NZ_DS483517_1_255.
- CTP + D-fructose-6-phosphate -> H+ + CDP + D-fructose-1,6-bisphosphate in the cytosol. CTP:D-fructose-6-phosphate 1-phosphotransferase (EC 2.7.1.11), encoded by NZ_DS483518_1_361. KEGG R00767; MetaNetX MNXR106674.
- UTP + D-fructose-6-phosphate -> H+ + UDP + D-fructose-1,6-bisphosphate in the cytosol. UTP:D-fructose-6-phosphate 1-phosphotransferase (EC 2.7.1.11), encoded by NZ_DS483518_1_361. KEGG R00769; MetaNetX MNXR106676.
- ITP + D-fructose-6-phosphate -> H+ + IDP + D-fructose-1,6-bisphosphate in the cytosol. ITP:D-fructose-6-phosphate 1-phosphotransferase (EC 2.7.1.11), encoded by NZ_DS483518_1_361. KEGG R00770; MetaNetX MNXR106677.
- beta-D-Glucose 6-phosphate <-> D-fructose-6-phosphate in the cytosol. beta-D-Glucose 6-phosphate ketol-isomerase (EC 5.3.1.9), encoded by NZ_DS483516_1_166.
- ATP + Sedoheptulose7-phosphate -> H+ + ADP + Sedoheptulose 1,7-bisphosphate in the cytosol. ATP:Sedoheptulose 7-phosphate 1-phosphotransferase (EC 2.7.1.11), encoded by NZ_DS483518_1_361. KEGG R01843; MetaNetX MNXR102510.
- CTP + Sedoheptulose7-phosphate -> H+ + CDP + Sedoheptulose 1,7-bisphosphate in the cytosol. CTP:Sedoheptulose 7-phosphate 1-phosphotransferase (EC 2.7.1.11), encoded by NZ_DS483518_1_361.
- UTP + Sedoheptulose7-phosphate -> H+ + UDP + Sedoheptulose 1,7-bisphosphate in the cytosol. UTP:Sedoheptulose 7-phosphate 1-phosphotransferase (EC 2.7.1.11), encoded by NZ_DS483518_1_361.
- ITP + Sedoheptulose7-phosphate -> H+ + IDP + Sedoheptulose 1,7-bisphosphate in the cytosol. ITP:Sedoheptulose 7-phosphate 1-phosphotransferase (EC 2.7.1.11), encoded by NZ_DS483518_1_361.
- D-glucose-6-phosphate <-> beta-D-Glucose 6-phosphate in the cytosol. alpha-D-Glucose 6-phosphate ketol-isomerase (EC 5.3.1.9), encoded by NZ_DS483516_1_166.
- ATP + D-Tagatose 6-phosphate -> H+ + ADP + D-Tagatose 1,6-biphosphate in the cytosol. ATP:D-tagatose-6-phosphate 1-phosphotransferase (EC 2.7.1.11), encoded by NZ_DS483518_1_361. KEGG R03236; MetaNetX MNXR102509.
- CTP + D-Tagatose 6-phosphate -> H+ + CDP + D-Tagatose 1,6-biphosphate in the cytosol. CTP:D-Tagatose 6-phosphate 1-phosphotransferase (EC 2.7.1.11), encoded by NZ_DS483518_1_361. KEGG R03237; MetaNetX MNXR108039.
- UTP + D-Tagatose 6-phosphate -> H+ + UDP + D-Tagatose 1,6-biphosphate in the cytosol. UTP:D-Tagatose 6-phosphate 1-phosphotransferase (EC 2.7.1.11), encoded by NZ_DS483518_1_361. KEGG R03238; MetaNetX MNXR108040.
- ITP + D-Tagatose 6-phosphate -> H+ + IDP + D-Tagatose 1,6-biphosphate in the cytosol. ITP:D-Tagatose 6-phosphate 1-phosphotransferase (EC 2.7.1.11), encoded by NZ_DS483518_1_361. KEGG R03239; MetaNetX MNXR108041.
- 6-O-phosphonato-alpha-D-glucopyranose <-> 6-O-phosphonato-beta-D-fructofuranose in the cytosol. alpha-D-Glucose 6-phosphate ketol-isomerase (EC 5.3.1.9), encoded by NZ_DS483516_1_166.
- CTP + 6-O-phosphonato-beta-D-fructofuranose -> H+ + CDP + 1,6-di-O-phosphonato-beta-D-fructofuranose in the cytosol. CTP:D-fructose-6-phosphate 1-phosphotransferase (EC 2.7.1.11), encoded by NZ_DS483518_1_361.
- UTP + 6-O-phosphonato-beta-D-fructofuranose -> H+ + UDP + 1,6-di-O-phosphonato-beta-D-fructofuranose in the cytosol. UTP:D-fructose-6-phosphate 1-phosphotransferase (EC 2.7.1.11), encoded by NZ_DS483518_1_361.
- ITP + 6-O-phosphonato-beta-D-fructofuranose -> H+ + IDP + 1,6-di-O-phosphonato-beta-D-fructofuranose in the cytosol. ITP:D-fructose-6-phosphate 1-phosphotransferase (EC 2.7.1.11), encoded by NZ_DS483518_1_361.
- ATP + 6-O-phosphonato-beta-D-fructofuranose -> H+ + ADP + 1,6-di-O-phosphonato-beta-D-fructofuranose in the cytosol. ATP:D-fructose-6-phosphate 1-phosphotransferase (EC 2.7.1.11), encoded by NZ_DS483518_1_361.

Subsystem: 1,3-propanediol biosynthesis (engineered)